# Cardiolipin Biosynthesis CL(13:0/19:0/20:0/i-24:0) (SMP0622871)

Organism: Rattus norvegicus
Category: Metabolite Pathway / Metabolic
Propagated by homology from SMP0195740

## Description
Cardiolipin (CL) is an important component of the inner mitochondrial membrane where it constitutes about 20% of the total lipid composition. It is essential for the optimal function of numerous enzymes that are involved in mitochondrial energy metabolism (Wikipedia). Cardiolipin biosynthesis occurs mainly in the mitochondria, but there also exists an alternative synthesis route for CDP-diacylglycerol that takes place in the endoplasmic reticulum. This second route may supplement this pathway. All membrane-localized enzymes are coloured dark green in the image. First, dihydroxyacetone phosphate (or glycerone phosphate) from glycolysis is used by the cytosolic enzyme glycerol-3-phosphate dehydrogenase [NAD(+)] to synthesize sn-glycerol 3-phosphate. Second, the mitochondrial outer membrane enzyme glycerol-3-phosphate acyltransferase esterifies an acyl-group to the sn-1 position of sn-glycerol 3-phosphate to form 1-acyl-sn-glycerol 3-phosphate (lysophosphatidic acid or LPA). Third, the enzyme 1-acyl-sn-glycerol-3-phosphate acyltransferase converts LPA into phosphatidic acid (PA or 1,2-diacyl-sn-glycerol 3-phosphate) by esterifying an acyl-group to the sn-2 position of the glycerol backbone. PA is then transferred to the inner mitochondrial membrane to continue cardiolipin synthesis. Fourth, magnesium-dependent phosphatidate cytidylyltransferase catalyzes the conversion of PA into CDP-diacylglycerol. Fifth, CDP-diacylglycerol--glycerol-3-phosphate 3-phosphatidyltransferase synthesizes phosphatidylglycerophosphate (PGP). Sixth, phosphatidylglycerophosphatase and protein-tyrosine phosphatase dephosphorylates PGP to form phosphatidylglycerol (PG). Last, cardiolipin synthase catalyzes the synthesis of cardiolipin by transferring a phosphatidyl group from a second CDP-diacylglycerol to PG. It requires a divalent metal cation cofactor.

## References
PMID 15057822, PMID 22673903, PMID 15489334, PMID 15632090